Pathway: Propanoate metabolism - Cutibacterium acnes C1
KEGG pathway pacc00640
Organism: Cutibacterium acnes C1 (Prokaryotes > Bacteria > Actinomycetota > Cutibacterium)
Projected from a reference pathway through KEGG orthologs, so not all of it need apply to this organism.
Class: Metabolism > Carbohydrate metabolism

## Propanoyl-CoA metabolism, propanoyl-CoA => succinyl-CoA (module M00741, partly present)
1. Propanoyl-CoA => (S)-Methylmalonyl-CoA. ATP + Propanoyl-CoA + HCO3- <=> ADP + Orthophosphate + (S)-Methylmalonyl-CoA (R01859, EC 6.4.1.3). Catalysed by acetyl-CoA/propionyl-CoA/long-chain acyl-CoA carboxylase, biotin carboxylase, biotin carboxyl carrier protein: PAC1_08845; propionyl-CoA/long-chain acyl-CoA carboxylase carboxyl transferase subunit: PAC1_08780.
2. (S)-Methylmalonyl-CoA <=> (R)-Methylmalonyl-CoA. (R)-Methylmalonyl-CoA <=> (S)-Methylmalonyl-CoA (R02765, EC 5.1.99.1). Catalysed by methylmalonyl-CoA/ethylmalonyl-CoA epimerase: PAC1_05785.
3. (R)-Methylmalonyl-CoA <=> Succinyl-CoA (R00833, EC 5.4.99.2). Catalysed by methylmalonyl-CoA mutase: PAC1_03100, PAC1_03105.

## Further reactions
3-Oxopropanoate => Acetyl-CoA. 3-Oxopropanoate + CoA + NAD+ <=> Acetyl-CoA + CO2 + NADH + H+ (R00705, EC 1.2.1.18, 1.2.1.27). Catalysed by malonate-semialdehyde dehydrogenase (acetylating) / methylmalonate-semialdehyde dehydrogenase: PAC1_02350.
3-Oxopropanoate => Acetyl-CoA. 3-Oxopropanoate + CoA + NADP+ <=> Acetyl-CoA + CO2 + NADPH + H+ (R00706, EC 1.2.1.18). Catalysed by malonate-semialdehyde dehydrogenase (acetylating) / methylmalonate-semialdehyde dehydrogenase: PAC1_02350.
(Z)-But-2-ene-1,2,3-tricarboxylate <=> (2S,3R)-3-Hydroxybutane-1,2,3-tricarboxylate. (2S,3R)-3-Hydroxybutane-1,2,3-tricarboxylate <=> (Z)-But-2-ene-1,2,3-tricarboxylate + H2O (R04425, EC 4.2.1.99). Catalysed by aconitate hydratase A / 2-methylisocitrate dehydratase: PAC1_05565.
Propanoyl-CoA <=> Propionyladenylate. Propionyladenylate + CoA <=> AMP + Propanoyl-CoA (R00926, EC 6.2.1.1). Catalysed by acetyl-CoA synthetase: PAC1_04810.
Propionyladenylate <=> Propanoate. ATP + Propanoate <=> Diphosphate + Propionyladenylate (R01354, EC 6.2.1.1). Catalysed by acetyl-CoA synthetase: PAC1_04810.
Thiamin diphosphate + 2-Oxobutanoate => 2-(alpha-Hydroxypropyl)thiamine diphosphate. 2-Oxobutanoate + Thiamin diphosphate <=> 2-(alpha-Hydroxypropyl)thiamine diphosphate + CO2 (R10996, EC 1.2.4.4). Catalysed by 2-oxoisovalerate dehydrogenase E1 component subunit alpha: PAC1_10600; 2-oxoisovalerate dehydrogenase E1 component subunit beta: PAC1_10595.
2-(alpha-Hydroxypropyl)thiamine diphosphate + Enzyme N6-(lipoyl)lysine <=> Enzyme N6-(S-propyldihydrolipoyl)lysine + Thiamin diphosphate (R10997, EC 1.2.4.4). Catalysed by 2-oxoisovalerate dehydrogenase E1 component subunit alpha: PAC1_10600; 2-oxoisovalerate dehydrogenase E1 component subunit beta: PAC1_10595.
Enzyme N6-(S-propyldihydrolipoyl)lysine => Enzyme N6-(dihydrolipoyl)lysine + Propanoyl-CoA. Propanoyl-CoA + Enzyme N6-(dihydrolipoyl)lysine <=> CoA + Enzyme N6-(S-propyldihydrolipoyl)lysine (R10998, EC 2.3.1.168). Catalysed by 2-oxoisovalerate dehydrogenase E2 component (dihydrolipoyl transacylase): PAC1_10590.
Enzyme N6-(dihydrolipoyl)lysine => Enzyme N6-(lipoyl)lysine. Enzyme N6-(dihydrolipoyl)lysine + NAD+ <=> Enzyme N6-(lipoyl)lysine + NADH + H+ (R07618, EC 1.8.1.4). Catalysed by dihydrolipoyl dehydrogenase: PAC1_06405.
Acetyl-CoA => Malonyl-CoA. ATP + Acetyl-CoA + HCO3- <=> ADP + Orthophosphate + Malonyl-CoA (R00742, EC 6.4.1.2). Catalysed by acetyl-CoA/propionyl-CoA/long-chain acyl-CoA carboxylase, biotin carboxylase, biotin carboxyl carrier protein: PAC1_08845.
Malonyl-CoA <=> Acetyl-CoA. Malonyl-CoA + Pyruvate <=> Acetyl-CoA + Oxaloacetate (R00353, EC 2.1.3.1). Catalysed by methylmalonyl-CoA carboxyltransferase 5S subunit: PAC1_10250; methylmalonyl-CoA carboxyltransferase 12S subunit: PAC1_10240, PAC1_10245; methylmalonyl-CoA carboxyltransferase 1.3S subunit: PAC1_10235.
(S)-Methylmalonyl-CoA <=> Propanoyl-CoA. (S)-Methylmalonyl-CoA + Pyruvate <=> Propanoyl-CoA + Oxaloacetate (R00930, EC 2.1.3.1). Catalysed by methylmalonyl-CoA carboxyltransferase 5S subunit: PAC1_10250.
(S)-Methylmalonate semialdehyde => Propanoyl-CoA. (S)-Methylmalonate semialdehyde + CoA + NAD+ <=> Propanoyl-CoA + CO2 + NADH + H+ (R00935, EC 1.2.1.27). Catalysed by malonate-semialdehyde dehydrogenase (acetylating) / methylmalonate-semialdehyde dehydrogenase: PAC1_02350.
Succinate <=> Succinyl-CoA. ATP + Succinate + CoA <=> ADP + Orthophosphate + Succinyl-CoA (R00405, EC 6.2.1.5). Catalysed by succinyl-CoA synthetase alpha subunit: PAC1_09020; succinyl-CoA synthetase beta subunit: sucC (PAC1_09025).
2-Hydroxybutanoic acid <=> 2-Oxobutanoate. 2-Hydroxybutanoic acid + NAD+ <=> 2-Oxobutanoate + NADH + H+ (R01000, EC 1.1.1.27). Catalysed by L-lactate dehydrogenase: PAC1_00065, PAC1_04695, PAC1_09985.
